Mitochondrial transporters - uncharacterised in Homo sapiens
Subsystem of S1SBMLmodel (MolecularBioinformatics/NAD-GSMM), a genome-scale metabolic model of Homo sapiens. It holds 24 reactions.

- L-Asparagine [unknownCompartment1] <-> L-Asparagine [unknownCompartment2]. ASNtm Unknown amino acid carrier - L-Asparagine, encoded by unknown gene.
- L-Cysteine [unknownCompartment1] <-> L-Cysteine [unknownCompartment2]. r1437 Unknown amino acid carrier - L-Cysteine, encoded by unknown gene.
- L-Glutamine [unknownCompartment1] <-> L-Glutamine [unknownCompartment2]. GLNtm Unknown amino acid carrier - L-Glutamine, encoded by unknown gene.
- L-Proline [unknownCompartment1] <-> L-Proline [unknownCompartment2]. PROtm Unknown amino acid carrier - L-Proline, encoded by unknown gene.
- L-Tyrosine [unknownCompartment1] <-> L-Tyrosine [unknownCompartment2]. r1078 Unknown amino acid carrier - L-Tyrosine, encoded by unknown gene.
- L-Methionine [unknownCompartment1] <-> L-Methionine [unknownCompartment2]. r1436 Unknown amino acid carrier - L-Methionine, encoded by unknown gene.
- L-Phenylalanine [unknownCompartment1] <-> L-Phenylalanine [unknownCompartment2]. r1455 Unknown amino acid carrier - L-Phenylalanine, encoded by unknown gene.
- L-Tryptophan [unknownCompartment1] <-> L-Tryptophan [unknownCompartment2]. TRPtm MitoCore Unknown amino acid carrier - L-Tryptophan, encoded by unknown gene.
- Glycine [unknownCompartment1] <-> Glycine [unknownCompartment2]. GLYtm Unknown amino acid carrier - Glycine, encoded by unknown gene.
- L-Isoleucine [unknownCompartment1] <-> L-Isoleucine [unknownCompartment2]. ILEt5m Unknown amino acid carrier - L-Isoleucine, encoded by unknown gene.
- L-Leucine [unknownCompartment1] <-> L-Leucine [unknownCompartment2]. LEUt5m Unknown amino acid carrier - L-Leucine, encoded by unknown gene.
- L-Valine [unknownCompartment1] <-> L-Valine [unknownCompartment2]. VALt5m Unknown amino acid carrier - L-Valine, encoded by unknown gene.
- L-Alanine [unknownCompartment1] <-> L-Alanine [unknownCompartment2]. r1434 Unknown amino acid carrier - L-Alanine, encoded by unknown gene.
- L-Serine [unknownCompartment1] <-> L-Serine [unknownCompartment2]. r1435 Unknown amino acid carrier - L-Serine, encoded by unknown gene.
- L-Threonine [unknownCompartment1] <-> L-Threonine [unknownCompartment2]. r1440 Unknown amino acid carrier - L-Threonine, encoded by unknown gene.
- beta-Alanine [unknownCompartment1] <-> beta-Alanine [unknownCompartment2]. BALAtmr Beta-alanine reversible mitochondrial transport (diffusion), encoded by unknown gene.
- Urea [unknownCompartment1] <-> Urea [unknownCompartment2]. UREAtm Urea transport, encoded by unknown gene.
- Fumarate [unknownCompartment2] + 1.64 Proton Motive Force [unknownCompartment1] -> Fumarate [unknownCompartment1] + 1.64 Proton Motive Force [unknownCompartment2]. FUMtmB MitoCore Fumarate transport, encoded by unknown gene.
- (R)-3-Hydroxybutanoate [unknownCompartment1] + 0.82 Proton Motive Force [unknownCompartment2] <-> (R)-3-Hydroxybutanoate [unknownCompartment2] + 0.82 Proton Motive Force [unknownCompartment1]. BHBtmB MitoCore (R)-3-Hydroxybutanoate mitochondrial transport, encoded by unknown gene.
- 0.82 Proton Motive Force [unknownCompartment2] + Propanoate [unknownCompartment1] <-> 0.82 Proton Motive Force [unknownCompartment1] + Propanoate [unknownCompartment2]. PPAtmB MitoCore Propanoate mitochondrial transport, encoded by unknown gene.
- Butanoic acid [unknownCompartment1] + 0.82 Proton Motive Force [unknownCompartment2] <-> Butanoic acid [unknownCompartment2] + 0.82 Proton Motive Force [unknownCompartment1]. BUTt2mB MitoCore Butyrate mitochondrial transport, encoded by unknown gene.
- Formate [unknownCompartment2] + 0.82 Proton Motive Force [unknownCompartment1] <-> Formate [unknownCompartment1] + 0.82 Proton Motive Force [unknownCompartment2]. FORt2mB MitoCore Formate mitochondrial transport, encoded by unknown gene.
- 0.82 Proton Motive Force [unknownCompartment2] + Folate [unknownCompartment1] <-> 0.82 Proton Motive Force [unknownCompartment1] + Folate [unknownCompartment2]. r0962B MitoCore Folate mitochondrial transport, encoded by unknown gene.
- Choline [unknownCompartment1] + 0.82 Proton Motive Force [unknownCompartment1] <-> Choline [unknownCompartment2] + 0.82 Proton Motive Force [unknownCompartment2]. CHLtmB MitoCore Choline mitochondrial transport, encoded by unknown gene.